A KEGG organism pathway
Organism: Candidatus Nitrosopumilus sediminis (Prokaryotes > Archaea > Nitrososphaerota > Nitrosopumilus)
Derived from the reference map by orthology, which does not show that the pathway is active here.

Reactions
* Ammonia => Hydroxylamine. Ammonia + Oxygen + Ubiquinol <=> Hydroxylamine + H2O + Ubiquinone (R00148, EC 1.14.99.39). Catalysed by methane/ammonia monooxygenase subunit B: NSED_08270; methane/ammonia monooxygenase subunit C: NSED_08265.
* Nitrite => Nitric oxide. Nitric oxide + H2O + Ferricytochrome c <=> Nitrite + Ferrocytochrome c + H+ (R00783, EC 1.7.2.1). Catalysed by nitrite reductase (NO-forming): NSED_00400, NSED_06680, NSED_07060.
* Nitrite => Nitric oxide. Nitric oxide + H2O + Oxidized azurin <=> Nitrite + Reduced azurin + H+ (R00785, EC 1.7.2.1). Catalysed by nitrite reductase (NO-forming): NSED_00400, NSED_06680, NSED_07060.

This pathway is Nitrogen cycle - Candidatus Nitrosopumilus sediminis.
KEGG pathway nir01310
Class: Pathway map

This map is essentially the same as map00910 Nitrogen metabolism, but an emphasis here is how chemical compounds are transformed as a biogeochemical cycle and how different microorganisms are involved in specific transformation processes represented by KEGG module M numbers. They include: nitrogen fixation of converting atmospheric nitrogen to ammonia by diazotrophs, such as Rhizobium and Klebsiella, nitrification or oxidation of ammonia to nitrite and nitrate by denitrifying bacteria, such as Nitrosospira, denitrification or reduction of nitrate ultimately to molecular nitrogen by denitrifying bacteria, such as Pseudomonas, dissimilatory nitrate reduction from nitrate to ammonia by many bacteria including Enterobacteria, and annamox or anaerobic ammonium oxidation for conversion of nitrite and ammonium ion directly to molecular nitrogen by certain Planctomycetota. In the nitrogen cycle, eukaryotes are involved only in the energy-consuming assimilatory nitrate reduction. More details of organism groups responsible for each transformation step can be viewed from Taxonomy mapping.
